# Biosynthesis of cofactors - Caldimonas aquatica (part 1 of 2)
KEGG pathway saqa01240
Organism: Caldimonas aquatica (Prokaryotes > Bacteria > Betaproteobacteria > Caldimonas)
The steps and any description are KEGG's general ones. This genome's genes are matched to them by orthology.
Class: Pathway map

Riboflavin biosynthesis, plants and bacteria, GTP => riboflavin/FMN/FAD (module M00125, complete in this genome)
Step 1: GTP => 2,5-Diamino-6-(5-phospho-D-ribosylamino)pyrimidin-4(3H)-one. GTP + 4 H2O <=> Formate + 2,5-Diamino-6-(5-phospho-D-ribosylamino)pyrimidin-4(3H)-one + 2 Orthophosphate (R00425, EC 3.5.4.25). Catalysed by 3,4-dihydroxy 2-butanone 4-phosphate synthase / GTP cyclohydrolase II: ribBA (OMP39_10420).
Step 2: 2,5-Diamino-6-(5-phospho-D-ribosylamino)pyrimidin-4(3H)-one => 5-Amino-6-(5'-phosphoribosylamino)uracil. 2,5-Diamino-6-(5-phospho-D-ribosylamino)pyrimidin-4(3H)-one + H2O <=> 5-Amino-6-(5'-phosphoribosylamino)uracil + Ammonia (R03459, EC 3.5.4.26). Catalysed by diaminohydroxyphosphoribosylaminopyrimidine deaminase / 5-amino-6-(5-phosphoribosylamino)uracil reductase: ribD (OMP39_10410).
Step 3: 5-Amino-6-(5'-phosphoribosylamino)uracil => 5-Amino-6-(5'-phospho-D-ribitylamino)uracil. 5-Amino-6-(5'-phospho-D-ribitylamino)uracil + NADP+ <=> 5-Amino-6-(5'-phosphoribosylamino)uracil + NADPH + H+ (R03458, EC 1.1.1.193). Catalysed by diaminohydroxyphosphoribosylaminopyrimidine deaminase / 5-amino-6-(5-phosphoribosylamino)uracil reductase: ribD.
Step 4: 5-Amino-6-(5'-phospho-D-ribitylamino)uracil => 5-Amino-6-(1-D-ribitylamino)uracil. 5-Amino-6-(5'-phospho-D-ribitylamino)uracil + H2O <=> 5-Amino-6-(1-D-ribitylamino)uracil + Orthophosphate (R07280, EC 3.1.3.104). Catalysed by FMN hydrolase / 5-amino-6-(5-phospho-D-ribitylamino)uracil phosphatase: OMP39_09335.
Step 5: New starting compound: D-Ribulose 5-phosphate => L-3,4-Dihydroxybutan-2-one 4-phosphate. D-Ribulose 5-phosphate <=> L-3,4-Dihydroxybutan-2-one 4-phosphate + Formate (R07281, EC 4.1.99.12). Catalysed by 3,4-dihydroxy 2-butanone 4-phosphate synthase / GTP cyclohydrolase II: ribBA.
Step 6: 5-Amino-6-(1-D-ribitylamino)uracil + L-3,4-Dihydroxybutan-2-one 4-phosphate => 6,7-Dimethyl-8-(D-ribityl)lumazine. 5-Amino-6-(1-D-ribitylamino)uracil + L-3,4-Dihydroxybutan-2-one 4-phosphate <=> 6,7-Dimethyl-8-(D-ribityl)lumazine + 2 H2O + Orthophosphate (R04457, EC 2.5.1.78). Catalysed by 6,7-dimethyl-8-ribityllumazine synthase: ribH (OMP39_10425).
Step 7: 6,7-Dimethyl-8-(D-ribityl)lumazine => Riboflavin. 2 6,7-Dimethyl-8-(D-ribityl)lumazine <=> Riboflavin + 5-Amino-6-(1-D-ribitylamino)uracil (R00066, EC 2.5.1.9). Catalysed by riboflavin synthase: OMP39_10415.
Step 8: Riboflavin => FMN. ATP + Riboflavin <=> ADP + FMN (R00549, EC 2.7.1.26). Catalysed by riboflavin kinase / FMN adenylyltransferase: OMP39_10995.
Step 9: FMN => FAD. ATP + FMN <=> Diphosphate + FAD (R00161, EC 2.7.7.2). Catalysed by riboflavin kinase / FMN adenylyltransferase: OMP39_10995.

Tetrahydrofolate biosynthesis, GTP => THF (module M00126, complete in this genome)
Step 1: GTP => Formamidopyrimidine nucleoside triphosphate. GTP + H2O <=> Formamidopyrimidine nucleoside triphosphate (R00428, EC 3.5.4.16). Catalysed by GTP cyclohydrolase IA: OMP39_11370; GTP cyclohydrolase IB: folE2 (OMP39_04530).
Step 2: Formamidopyrimidine nucleoside triphosphate => 2,5-Diaminopyrimidine nucleoside triphosphate. Formamidopyrimidine nucleoside triphosphate + H2O <=> 2,5-Diaminopyrimidine nucleoside triphosphate + Formate (R05046, EC 3.5.4.16). Catalysed by GTP cyclohydrolase IA: OMP39_11370; GTP cyclohydrolase IB: folE2.
Step 3: 2,5-Diaminopyrimidine nucleoside triphosphate <=> 2,5-Diamino-6-(5'-triphosphoryl-3',4'-trihydroxy-2'-oxopentyl)-amino-4-oxopyrimidine (R05048, EC 3.5.4.16). Catalysed by GTP cyclohydrolase IA: OMP39_11370; GTP cyclohydrolase IB: folE2.
Step 4: 2,5-Diamino-6-(5'-triphosphoryl-3',4'-trihydroxy-2'-oxopentyl)-amino-4-oxopyrimidine => 7,8-Dihydroneopterin 3'-triphosphate. 7,8-Dihydroneopterin 3'-triphosphate + H2O <=> 2,5-Diamino-6-(5'-triphosphoryl-3',4'-trihydroxy-2'-oxopentyl)-amino-4-oxopyrimidine (R04639, EC 3.5.4.16). Catalysed by GTP cyclohydrolase IA: OMP39_11370; GTP cyclohydrolase IB: folE2.
Step 5: 7,8-Dihydroneopterin 3'-triphosphate => Dihydroneopterin phosphate. 7,8-Dihydroneopterin 3'-triphosphate + H2O <=> Dihydroneopterin phosphate + Diphosphate (R04638, EC 3.6.1.67). Catalysed by dihydroneopterin triphosphate diphosphatase: nudB (OMP39_03575).
Step 6: Dihydroneopterin phosphate => 7,8-Dihydroneopterin. Reaction R04621. No gene is listed for this step.
* Alternative to steps 5-6: 7,8-Dihydroneopterin 3'-triphosphate => 7,8-Dihydroneopterin. 7,8-Dihydroneopterin 3'-triphosphate + 3 H2O <=> 7,8-Dihydroneopterin + 3 Orthophosphate (R04620, EC 3.1.3.1). Catalysed by alkaline phosphatase D: OMP39_00090, OMP39_14865.
Step 7: 7,8-Dihydroneopterin => 6-(Hydroxymethyl)-7,8-dihydropterin. 7,8-Dihydroneopterin <=> Glycolaldehyde + 6-(Hydroxymethyl)-7,8-dihydropterin (R03504, EC 4.1.2.25). Catalysed by 7,8-dihydroneopterin aldolase/epimerase/oxygenase: OMP39_01705.
Step 8: 6-(Hydroxymethyl)-7,8-dihydropterin => 6-Hydroxymethyl-7,8-dihydropterin diphosphate. ATP + 6-(Hydroxymethyl)-7,8-dihydropterin <=> AMP + 6-Hydroxymethyl-7,8-dihydropterin diphosphate (R03503, EC 2.7.6.3). Catalysed by 2-amino-4-hydroxy-6-hydroxymethyldihydropteridine diphosphokinase: folK (OMP39_10870).
Step 9: From the product of step 7: 6-(Hydroxymethyl)-7,8-dihydropterin => Dihydropteroate. 6-(Hydroxymethyl)-7,8-dihydropterin + 4-Aminobenzoate <=> Dihydropteroate + H2O (R03066, EC 2.5.1.15). Catalysed by dihydropteroate synthase: folP (OMP39_08960).
Step 10: From the product of step 8: 6-Hydroxymethyl-7,8-dihydropterin diphosphate => Dihydropteroate. 6-Hydroxymethyl-7,8-dihydropterin diphosphate + 4-Aminobenzoate <=> Diphosphate + Dihydropteroate (R03067, EC 2.5.1.15). Catalysed by dihydropteroate synthase: folP.
Step 11: Dihydropteroate => Dihydrofolate. ATP + Dihydropteroate + L-Glutamate <=> ADP + Orthophosphate + Dihydrofolate (R02237, EC 6.3.2.12, 6.3.2.17). Catalysed by dihydrofolate synthase / folylpolyglutamate synthase: folC (OMP39_05535).
Step 12: Dihydrofolate <=> Tetrahydrofolate. Tetrahydrofolate + NAD+ <=> Dihydrofolate + NADH + H+ (R00936, EC 1.5.1.3). Catalysed by dihydrofolate reductase: OMP39_05845. Alternatively: Tetrahydrofolate + NADP+ <=> Dihydrofolate + NADPH + H+ (R00939, EC 1.5.1.3). Catalysed by dihydrofolate reductase: OMP39_05845.

Pyrimidine ribonucleotide biosynthesis, UMP => UDP/UTP,CDP/CTP (module M00052, complete in this genome)
Step 1: UMP <=> UDP. ATP + UMP <=> ADP + UDP (R00158, EC 2.7.4.22). Catalysed by uridylate kinase: pyrH (OMP39_08565).
Step 2: UDP <=> UTP. ATP + UDP <=> ADP + UTP (R00156, EC 2.7.4.6). Catalysed by nucleoside-diphosphate kinase: ndk (OMP39_08680).
Step 3: UTP => CTP. ATP + UTP + Ammonia <=> ADP + Orthophosphate + CTP (R00571, EC 6.3.4.2). Catalysed by CTP synthase: OMP39_06060. Alternatively: ATP + UTP + L-Glutamine + H2O <=> ADP + Orthophosphate + CTP + L-Glutamate (R00573, EC 6.3.4.2). Catalysed by CTP synthase: OMP39_06060.
Step 4: CTP <=> CDP. ATP + CDP <=> ADP + CTP (R00570, EC 2.7.4.6). Catalysed by nucleoside-diphosphate kinase: ndk.

NAD biosynthesis, aspartate => quinolinate => NAD (module M00115, complete in this genome)
Step 1: L-Aspartate => Iminoaspartate. L-Aspartate + Oxygen <=> Iminoaspartate + Hydrogen peroxide (R00481, EC 1.4.3.16). Catalysed by L-aspartate oxidase: nadB (OMP39_08375).
Step 2: Iminoaspartate => Quinolinate. Quinolinate + 2 H2O + Orthophosphate <=> Iminoaspartate + Glycerone phosphate (R04292, EC 2.5.1.72). Catalysed by quinolinate synthase: nadA (OMP39_08340).
Step 3: Quinolinate => Nicotinate D-ribonucleotide. Nicotinate D-ribonucleotide + Diphosphate + CO2 <=> Quinolinate + 5-Phospho-alpha-D-ribose 1-diphosphate (R03348, EC 2.4.2.19). Catalysed by nicotinate-nucleotide pyrophosphorylase (carboxylating): nadC (OMP39_08345).
Step 4: Nicotinate D-ribonucleotide => Deamino-NAD+. ATP + Nicotinate D-ribonucleotide <=> Diphosphate + Deamino-NAD+ (R03005, EC 2.7.7.18). Catalysed by nicotinate-nucleotide adenylyltransferase: nadD (OMP39_05260).
Step 5: Deamino-NAD+ => NAD+. ATP + Deamino-NAD+ + L-Glutamine + H2O <=> AMP + Diphosphate + NAD+ + L-Glutamate (R00257, EC 6.3.5.1). Catalysed by NAD+ synthase (glutamine-hydrolysing): OMP39_09590.

Pantothenate biosynthesis, valine/L-aspartate => pantothenate (module M00119, complete in this genome)
Step 1: L-Valine <=> 3-Methyl-2-oxobutanoic acid. L-Valine + 2-Oxoglutarate <=> 3-Methyl-2-oxobutanoic acid + L-Glutamate (R01214, EC 2.6.1.42). Catalysed by branched-chain amino acid aminotransferase: OMP39_14300.
Step 2: 3-Methyl-2-oxobutanoic acid => 2-Dehydropantoate. 5,10-Methylenetetrahydrofolate + 3-Methyl-2-oxobutanoic acid + H2O <=> Tetrahydrofolate + 2-Dehydropantoate (R01226, EC 2.1.2.11). Catalysed by 3-methyl-2-oxobutanoate hydroxymethyltransferase: panB (OMP39_11200).
Step 3: 2-Dehydropantoate => (R)-Pantoate. (R)-Pantoate + NADP+ <=> 2-Dehydropantoate + NADPH + H+ (R02472, EC 1.1.1.169). Catalysed by 2-dehydropantoate 2-reductase: OMP39_12440.
Step 4: New starting compound: L-Aspartate => beta-Alanine. L-Aspartate <=> beta-Alanine + CO2 (R00489, EC 4.1.1.11). Catalysed by aspartate 1-decarboxylase: OMP39_00740.
Step 5: (R)-Pantoate + beta-Alanine => Pantothenate. ATP + (R)-Pantoate + beta-Alanine <=> AMP + Diphosphate + Pantothenate (R02473, EC 6.3.2.1). Catalysed by pantoate--beta-alanine ligase: panC (OMP39_11205).

Biotin biosynthesis, pimeloyl-ACP/CoA => biotin (module M00123, complete in this genome)
Step 1: Pimeloyl-[acyl-carrier protein] => 8-Amino-7-oxononanoate. Pimeloyl-[acyl-carrier protein] + L-Alanine <=> 8-Amino-7-oxononanoate + Acyl-carrier protein + CO2 (R10124, EC 2.3.1.47). Catalysed by 8-amino-7-oxononanoate synthase: bioF (OMP39_02240).
Step 2: New starting compound: Pimeloyl-CoA => 8-Amino-7-oxononanoate. Pimeloyl-CoA + L-Alanine <=> 8-Amino-7-oxononanoate + CoA + CO2 (R03210, EC 2.3.1.47). Catalysed by 8-amino-7-oxononanoate synthase: bioF.
Step 3: 8-Amino-7-oxononanoate => 7,8-Diaminononanoate. S-Adenosyl-L-methionine + 8-Amino-7-oxononanoate <=> S-Adenosyl-4-methylthio-2-oxobutanoate + 7,8-Diaminononanoate (R03231, EC 2.6.1.62). Catalysed by adenosylmethionine---8-amino-7-oxononanoate aminotransferase: bioA (OMP39_02235).
Step 4: 7,8-Diaminononanoate => Dethiobiotin. ATP + 7,8-Diaminononanoate + CO2 <=> ADP + Orthophosphate + Dethiobiotin (R03182, EC 6.3.3.3). Catalysed by dethiobiotin synthetase: bioD (OMP39_02245).
Step 5: Dethiobiotin => Biotin. Dethiobiotin + Sulfur donor + 2 S-Adenosyl-L-methionine + 2 e- + 2 H+ <=> Biotin + 2 L-Methionine + 2 5'-Deoxyadenosine (R01078, EC 2.8.1.6). Catalysed by biotin synthase: bioB (OMP39_07345).

Molybdenum cofactor biosynthesis, GTP => molybdenum cofactor (module M00880, complete in this genome)
Step 1: GTP => (8S)-3',8-Cyclo-7,8-dihydroguanosine 5'-triphosphate. GTP + S-Adenosyl-L-methionine + Reduced acceptor <=> (8S)-3',8-Cyclo-7,8-dihydroguanosine 5'-triphosphate + 5'-Deoxyadenosine + L-Methionine + Acceptor (R09394, EC 4.1.99.22). Catalysed by GTP 3',8-cyclase: moaA (OMP39_08800).
Step 2: (8S)-3',8-Cyclo-7,8-dihydroguanosine 5'-triphosphate => Precursor Z. (8S)-3',8-Cyclo-7,8-dihydroguanosine 5'-triphosphate + H2O <=> Precursor Z + Diphosphate (R11372, EC 4.6.1.17). Catalysed by cyclic pyranopterin monophosphate synthase: moaC (OMP39_00480).
Step 3: Precursor Z => Molybdopterin. Precursor Z + 2 Thiocarboxy-[sulfur-carrier protein] <=> Molybdopterin + 2 Sulfur-carrier protein (R09395, EC 2.8.1.12). Catalysed by molybdopterin synthase catalytic subunit: moaE (OMP39_08395).
Step 4: Molybdopterin => Adenylated molybdopterin. ATP + Molybdopterin <=> Diphosphate + Adenylated molybdopterin (R09726, EC 2.7.7.75). Catalysed by molybdopterin adenylyltransferase: mog (OMP39_06095).
Step 5: Adenylated molybdopterin => Molybdoenzyme molybdenum cofactor. Adenylated molybdopterin + Molybdate <=> Molybdoenzyme molybdenum cofactor + AMP + H2O (R09735, EC 2.10.1.1). Catalysed by molybdopterin molybdotransferase: OMP39_08405, OMP39_08820.

Adenine ribonucleotide biosynthesis, IMP => ADP,ATP (module M00049, complete in this genome)
Step 1: IMP => N6-(1,2-Dicarboxyethyl)-AMP. GTP + IMP + L-Aspartate <=> GDP + Orthophosphate + N6-(1,2-Dicarboxyethyl)-AMP (R01135, EC 6.3.4.4). Catalysed by adenylosuccinate synthase: OMP39_08605.
Step 2: N6-(1,2-Dicarboxyethyl)-AMP => AMP. N6-(1,2-Dicarboxyethyl)-AMP <=> Fumarate + AMP (R01083, EC 4.3.2.2). Catalysed by adenylosuccinate lyase: purB (OMP39_00930).
Step 3: AMP => ADP. ATP + AMP <=> 2 ADP (R00127, EC 2.7.4.3). Catalysed by adenylate kinase: adk (OMP39_09265).
Step 4: ADP => ATP. ATP + NDP <=> ADP + Nucleoside triphosphate (R00331, EC 2.7.4.6). Catalysed by nucleoside-diphosphate kinase: ndk.

Lipoic acid biosynthesis, plants and bacteria, octanoyl-ACP => dihydrolipoyl-E2/H (module M00881, complete in this genome)
Step 1: Octanoyl-[acp] => [Lipoyl-carrier protein E2]-N6-octanoyl-L-lysine. Octanoyl-[acp] + Lipoyl-carrier protein E2 <=> [Lipoyl-carrier protein E2]-N6-octanoyl-L-lysine + Acyl-carrier protein (R12427, EC 2.3.1.181). Catalysed by lipoyl(octanoyl) transferase: lipB (OMP39_11830).
Step 2: [Lipoyl-carrier protein E2]-N6-octanoyl-L-lysine => Enzyme N6-(dihydrolipoyl)lysine. [Lipoyl-carrier protein E2]-N6-octanoyl-L-lysine + [Fe-S] cluster scaffold protein carrying a [4Fe-4S]2+ cluster + 2 S-Adenosyl-L-methionine + 2 Reduced [2Fe-2S] ferredoxin + 8 H+ <=> Enzyme N6-(dihydrolipoyl)lysine + [Fe-S] cluster scaffold protein + 2 Hydrogen sulfide + 4 Fe2+ + 2 L-Methionine + 2 5'-Deoxyadenosine + 2 Oxidized [2Fe-2S] ferredoxin (R12423, EC 2.8.1.8). Catalysed by lipoyl synthase: lipA (OMP39_11835).
Step 3: From the substrate of step 1: Octanoyl-[acp] => [Glycine cleavage system H]-N6-octanoyl-L-lysine. Octanoyl-[acp] + Glycine cleavage system H <=> [Glycine cleavage system H]-N6-octanoyl-L-lysine + Acyl-carrier protein (R12428, EC 2.3.1.181). Catalysed by lipoyl(octanoyl) transferase: lipB.
Step 4: [Glycine cleavage system H]-N6-octanoyl-L-lysine => Dihydrolipoylprotein. [Glycine cleavage system H]-N6-octanoyl-L-lysine + [Fe-S] cluster scaffold protein carrying a [4Fe-4S]2+ cluster + 2 S-Adenosyl-L-methionine + 2 Reduced [2Fe-2S] ferredoxin + 8 H+ <=> Dihydrolipoylprotein + [Fe-S] cluster scaffold protein + 2 Hydrogen sulfide + 4 Fe2+ + 2 L-Methionine + 2 5'-Deoxyadenosine + 2 Oxidized [2Fe-2S] ferredoxin (R12424, EC 2.8.1.8). Catalysed by lipoyl synthase: lipA.

Glutathione biosynthesis, glutamate => glutathione (module M00118, complete in this genome)
Step 1: L-Glutamate => gamma-L-Glutamyl-L-cysteine. ATP + L-Glutamate + L-Cysteine <=> ADP + Orthophosphate + gamma-L-Glutamyl-L-cysteine (R00894, EC 6.3.2.2). Catalysed by glutamate---cysteine ligase: gshA (OMP39_01090).
Step 2: gamma-L-Glutamyl-L-cysteine => Glutathione. ATP + gamma-L-Glutamyl-L-cysteine + Glycine <=> ADP + Orthophosphate + Glutathione (R00497, EC 6.3.2.3). Catalysed by glutathione synthase: gshB (OMP39_01100).

Heme biosynthesis, plants and bacteria, glutamate => heme (module M00121, partly present)
Step 1: L-Glutamate => L-Glutamyl-tRNA(Glu). tRNA(Glu) + L-Glutamate + ATP <=> L-Glutamyl-tRNA(Glu) + Diphosphate + AMP (R05578, EC 6.1.1.17). Catalysed by glutamyl-tRNA synthetase: gltX (OMP39_05560).
Step 2: L-Glutamyl-tRNA(Glu) => (S)-4-Amino-5-oxopentanoate. L-Glutamyl-tRNA(Glu) + NADPH + H+ <=> (S)-4-Amino-5-oxopentanoate + tRNA(Glu) + NADP+ (R04109, EC 1.2.1.70). Catalysed by glutamyl-tRNA reductase: hemA (OMP39_02430).
Step 3: (S)-4-Amino-5-oxopentanoate => 5-Aminolevulinate. 5-Aminolevulinate <=> (S)-4-Amino-5-oxopentanoate (R02272, EC 5.4.3.8). Catalysed by glutamate-1-semialdehyde 2,1-aminomutase: hemL (OMP39_12165).
Step 4: 5-Aminolevulinate => Porphobilinogen. 2 5-Aminolevulinate <=> Porphobilinogen + 2 H2O (R00036, EC 4.2.1.24). Catalysed by porphobilinogen synthase: hemB (OMP39_11785).
Step 5: Porphobilinogen => Hydroxymethylbilane. 4 Porphobilinogen + H2O <=> Hydroxymethylbilane + 4 Ammonia (R00084, EC 2.5.1.61). Catalysed by hydroxymethylbilane synthase: hemC (OMP39_03610).
Step 6: Hydroxymethylbilane => Uroporphyrinogen III. Reaction R03165. No gene is listed for this step.
Step 7: Uroporphyrinogen III => Coproporphyrinogen III. Uroporphyrinogen III <=> Coproporphyrinogen III + 4 CO2 (R03197, EC 4.1.1.37). Catalysed by uroporphyrinogen decarboxylase: hemE (OMP39_13905).
Step 8: Coproporphyrinogen III => Protoporphyrinogen IX. Coproporphyrinogen III + Oxygen <=> Protoporphyrinogen IX + 2 CO2 + 2 H2O (R03220, EC 1.3.3.3). Catalysed by coproporphyrinogen III oxidase: hemF (OMP39_05255). Alternatively: Coproporphyrinogen III + 2 S-Adenosyl-L-methionine <=> Protoporphyrinogen IX + 2 CO2 + 2 L-Methionine + 2 5'-Deoxyadenosine (R06895, EC 1.3.98.3). Catalysed by oxygen-independent coproporphyrinogen III oxidase: hemN (OMP39_09160).
Step 9: Protoporphyrinogen IX => Protoporphyrin. Protoporphyrinogen IX + 3 Acceptor <=> Protoporphyrin + 3 Reduced acceptor (R12605, EC 1.3.99.-). Catalysed by protoporphyrinogen IX oxidase: OMP39_10245, OMP39_11790.
Step 10: Protoporphyrin => Heme. Protoporphyrin + Fe2+ <=> Heme + 2 H+ (R00310, EC 4.98.1.1). Catalysed by protoporphyrin/coproporphyrin ferrochelatase: hemH (OMP39_09345).

Pimeloyl-ACP biosynthesis, BioC-BioH pathway, malonyl-ACP => pimeloyl-ACP (module M00572, partly present)
Step 1: Malonyl-[acyl-carrier protein] => Malonyl-[acp] methyl ester. Reaction R09543. No gene is listed for this step.
Step 2: Malonyl-[acp] methyl ester => 3-Ketoglutaryl-[acp] methyl ester. Malonyl-[acp] methyl ester + Malonyl-[acyl-carrier protein] <=> 3-Ketoglutaryl-[acp] methyl ester + CO2 + Acyl-carrier protein (R10115, EC 2.3.1.179). Catalysed by 3-oxoacyl-[acyl-carrier-protein] synthase II: fabF (OMP39_02735).
Step 3: 3-Ketoglutaryl-[acp] methyl ester => 3-Hydroxyglutaryl-[acp] methyl ester. 3-Ketoglutaryl-[acp] methyl ester + NADPH + H+ <=> 3-Hydroxyglutaryl-[acp] methyl ester + NADP+ (R10116, EC 1.1.1.100). Catalysed by 3-oxoacyl-[acyl-carrier protein] reductase: fabG (OMP39_00230), OMP39_01995, fabG (OMP39_02725), OMP39_11035.
Step 4: 3-Hydroxyglutaryl-[acp] methyl ester => Enoylglutaryl-[acp] methyl ester. 3-Hydroxyglutaryl-[acp] methyl ester <=> Enoylglutaryl-[acp] methyl ester + H2O (R10117, EC 4.2.1.59). Catalysed by 3-hydroxyacyl-[acyl-carrier-protein] dehydratase: fabZ (OMP39_08520).
Step 5: Enoylglutaryl-[acp] methyl ester => Glutaryl-[acp] methyl ester. Enoylglutaryl-[acp] methyl ester + NADPH + H+ <=> Glutaryl-[acp] methyl ester + NADP+ (R10118, EC 1.3.1.10). Catalysed by enoyl-[acyl-carrier protein] reductase I: fabI (OMP39_07055).
Step 6: Glutaryl-[acp] methyl ester => 3-Ketopimeloyl-[acp] methyl ester. Glutaryl-[acp] methyl ester + Malonyl-[acyl-carrier protein] <=> 3-Ketopimeloyl-[acp] methyl ester + CO2 + Acyl-carrier protein (R10119, EC 2.3.1.179). Catalysed by 3-oxoacyl-[acyl-carrier-protein] synthase II: fabF.
Step 7: 3-Ketopimeloyl-[acp] methyl ester => 3-Hydroxypimeloyl-[acp] methyl ester. 3-Ketopimeloyl-[acp] methyl ester + NADPH + H+ <=> 3-Hydroxypimeloyl-[acp] methyl ester + NADP+ (R10120, EC 1.1.1.100). Catalysed by 3-oxoacyl-[acyl-carrier protein] reductase: fabG, OMP39_01995, OMP39_11035.
Step 8: 3-Hydroxypimeloyl-[acp] methyl ester => Enoylpimeloyl-[acp] methyl ester. 3-Hydroxypimeloyl-[acp] methyl ester <=> Enoylpimeloyl-[acp] methyl ester + H2O (R10121, EC 4.2.1.59). Catalysed by 3-hydroxyacyl-[acyl-carrier-protein] dehydratase: fabZ.
Step 9: Enoylpimeloyl-[acp] methyl ester => Pimeloyl-[acyl-carrier protein] methyl ester. Enoylpimeloyl-[acp] methyl ester + NADPH + H+ <=> Pimeloyl-[acyl-carrier protein] methyl ester + NADP+ (R10122, EC 1.3.1.10). Catalysed by enoyl-[acyl-carrier protein] reductase I: fabI.
Step 10: Pimeloyl-[acyl-carrier protein] methyl ester => Pimeloyl-[acyl-carrier protein]. Reaction R09725. No gene is listed for this step.

Ubiquinone biosynthesis, prokaryotes, chorismate (+ polyprenyl-PP) => ubiquinol (module M00117, partly present)
Step 1: Chorismate <=> 4-Hydroxybenzoate. Reaction R01302. No gene is listed for this step.
